GCF_000203855.3_ASM20385v3_genomic (zimmmermann-kogadeeva-group/GEMsembler): norspermidine biosynthesis
Organism: an organism or community that the file does not name
3 reactions and 4 genes.

1. ATP:L-aspartate 4-phosphotransferase (rxn00337_c0), EC 2.7.2.4
   ATP + L-Aspartate ⇌ ADP + 4-Phospho-L-aspartate  (cytosol)
   Genes: NC_004567.2_909409_908222

2. L-Aspartate-4-semialdehyde:NADP+ oxidoreductase (phosphorylating) (rxn01643_c0), EC 1.2.1.11
   Phosphate + NADP + L-Aspartate4-semialdehyde ⇌ H+ + NADPH + 4-Phospho-L-aspartate  (cytosol)
   Genes: NC_004567.2_1236568_1237602 or NC_004567.2_2289871_2288855

3. L-2,4-diaminobutyrate:2-oxoglutarate 4-aminotransferase (rxn04786_c0), EC 2.6.1.76
   L-Glutamate + L-Aspartate4-semialdehyde ⇌ 2-Oxoglutarate + L-2,4-Diaminobutyrate  (cytosol)
   Genes: NC_004567.2_1558143_1559414

Genes: NC_004567.2_909409_908222, NC_004567.2_1236568_1237602, NC_004567.2_2289871_2288855, NC_004567.2_1558143_1559414